Exchange/demand reaction in Ruminococcaceae nov ERR1022313
Subsystem of AGORA2 Ruminococcaceae nov ERR1022313, a genome-scale metabolic model of Ruminococcaceae nov ERR1022313, version 2.01. It holds 105 reactions and 210 genes.

1. Demand for ATP, Cytosolic (DM_atp_c_)
   ATP + Water -> ADP + proton + hydrogenphosphate  (cytosol)

2. DNA replication (dreplication)
   -> DNA replication  (cytosol)
   Genes: (ERR1022313.contigs.RAST.CDS.5659 or ERR1022313.contigs.RAST.CDS.284) and (ERR1022313.contigs.RAST.CDS.2900 or ERR1022313.contigs.RAST.CDS.3972) and ERR1022313.contigs.RAST.CDS.429 and (ERR1022313.contigs.RAST.CDS.3970 or ERR1022313.contigs.RAST.CDS.2903) and (ERR1022313.contigs.RAST.CDS.3318 or ERR1022313.contigs.RAST.CDS.3292 or ERR1022313.contigs.RAST.CDS.3025) and (ERR1022313.contigs.RAST.CDS.4447 or ERR1022313.contigs.RAST.CDS.2907 or ERR1022313.contigs.RAST.CDS.3966) and (ERR1022313.contigs.RAST.CDS.4448 or ERR1022313.contigs.RAST.CDS.86) and (ERR1022313.contigs.RAST.CDS.3964 or ERR1022313.contigs.RAST.CDS.2909) and ERR1022313.contigs.RAST.CDS.1737 and (ERR1022313.contigs.RAST.CDS.288 or ERR1022313.contigs.RAST.CDS.5017 or ERR1022313.contigs.RAST.CDS.111) and (ERR1022313.contigs.RAST.CDS.5096 or ERR1022313.contigs.RAST.CDS.2614) and ERR1022313.contigs.RAST.CDS.4955 and unknown gene and (ERR1022313.contigs.RAST.CDS.1821 or ERR1022313.contigs.RAST.CDS.3746) and (ERR1022313.contigs.RAST.CDS.1822 or ERR1022313.contigs.RAST.CDS.3745) and (ERR1022313.contigs.RAST.CDS.4937 or ERR1022313.contigs.RAST.CDS.4383 or ERR1022313.contigs.RAST.CDS.375 or ERR1022313.contigs.RAST.CDS.4001 or ERR1022313.contigs.RAST.CDS.4916) and (ERR1022313.contigs.RAST.CDS.647 or ERR1022313.contigs.RAST.CDS.5422 or ERR1022313.contigs.RAST.CDS.3014) and unknown gene and (ERR1022313.contigs.RAST.CDS.3195 or ERR1022313.contigs.RAST.CDS.4161 or ERR1022313.contigs.RAST.CDS.300) and ERR1022313.contigs.RAST.CDS.2843 and (ERR1022313.contigs.RAST.CDS.4874 or ERR1022313.contigs.RAST.CDS.1526) and (ERR1022313.contigs.RAST.CDS.5091 or ERR1022313.contigs.RAST.CDS.2609) and unknown gene

3. Protein biosynthesis (pbiosynthesis)
   -> Protein biosynthesis  (cytosol)
   Genes: (ERR1022313.contigs.RAST.CDS.3050 or ERR1022313.contigs.RAST.CDS.2858) and (ERR1022313.contigs.RAST.CDS.1900 or ERR1022313.contigs.RAST.CDS.2020) and (ERR1022313.contigs.RAST.CDS.2991 or ERR1022313.contigs.RAST.CDS.2388) and (ERR1022313.contigs.RAST.CDS.2380 or ERR1022313.contigs.RAST.CDS.2998) and (ERR1022313.contigs.RAST.CDS.2857 or ERR1022313.contigs.RAST.CDS.3051) and unknown gene and (ERR1022313.contigs.RAST.CDS.2414 or ERR1022313.contigs.RAST.CDS.2859) and (ERR1022313.contigs.RAST.CDS.4875 or ERR1022313.contigs.RAST.CDS.1527) and (ERR1022313.contigs.RAST.CDS.5417 or ERR1022313.contigs.RAST.CDS.4377) and ERR1022313.contigs.RAST.CDS.2382 and (ERR1022313.contigs.RAST.CDS.1850 or ERR1022313.contigs.RAST.CDS.1023 or ERR1022313.contigs.RAST.CDS.5014) and (ERR1022313.contigs.RAST.CDS.1414 or ERR1022313.contigs.RAST.CDS.4923) and unknown gene and (ERR1022313.contigs.RAST.CDS.5321 or ERR1022313.contigs.RAST.CDS.1188) and (ERR1022313.contigs.RAST.CDS.2389 or ERR1022313.contigs.RAST.CDS.2990) and (ERR1022313.contigs.RAST.CDS.2433 or ERR1022313.contigs.RAST.CDS.2870) and (ERR1022313.contigs.RAST.CDS.2983 or ERR1022313.contigs.RAST.CDS.2396) and (ERR1022313.contigs.RAST.CDS.2617 or ERR1022313.contigs.RAST.CDS.5099) and (ERR1022313.contigs.RAST.CDS.2988 or ERR1022313.contigs.RAST.CDS.2391) and (ERR1022313.contigs.RAST.CDS.2999 or ERR1022313.contigs.RAST.CDS.2379) and (ERR1022313.contigs.RAST.CDS.3974 or ERR1022313.contigs.RAST.CDS.2899) and (ERR1022313.contigs.RAST.CDS.2979 or ERR1022313.contigs.RAST.CDS.2400) and (ERR1022313.contigs.RAST.CDS.262 or ERR1022313.contigs.RAST.CDS.4438) and (ERR1022313.contigs.RAST.CDS.2163 or ERR1022313.contigs.RAST.CDS.5009) and (ERR1022313.contigs.RAST.CDS.2985 or ERR1022313.contigs.RAST.CDS.2394) and (ERR1022313.contigs.RAST.CDS.5100 or ERR1022313.contigs.RAST.CDS.2618) and (ERR1022313.contigs.RAST.CDS.4427 or ERR1022313.contigs.RAST.CDS.435) and (ERR1022313.contigs.RAST.CDS.3963 or ERR1022313.contigs.RAST.CDS.2888) and (ERR1022313.contigs.RAST.CDS.2972 or ERR1022313.contigs.RAST.CDS.2407) and (ERR1022313.contigs.RAST.CDS.2981 or ERR1022313.contigs.RAST.CDS.2398) and (ERR1022313.contigs.RAST.CDS.5083 or ERR1022313.contigs.RAST.CDS.1600) and (ERR1022313.contigs.RAST.CDS.5463 or ERR1022313.contigs.RAST.CDS.1383) and (ERR1022313.contigs.RAST.CDS.2408 or ERR1022313.contigs.RAST.CDS.2971) and (ERR1022313.contigs.RAST.CDS.4906 or ERR1022313.contigs.RAST.CDS.2637) and (ERR1022313.contigs.RAST.CDS.1095 or ERR1022313.contigs.RAST.CDS.1774) and (ERR1022313.contigs.RAST.CDS.223 or ERR1022313.contigs.RAST.CDS.5167) and ERR1022313.contigs.RAST.CDS.3621 and (ERR1022313.contigs.RAST.CDS.2986 or ERR1022313.contigs.RAST.CDS.2393) and (ERR1022313.contigs.RAST.CDS.4873 or ERR1022313.contigs.RAST.CDS.1525) and (ERR1022313.contigs.RAST.CDS.2989 or ERR1022313.contigs.RAST.CDS.2390) and unknown gene and (ERR1022313.contigs.RAST.CDS.3665 or ERR1022313.contigs.RAST.CDS.3632) and (ERR1022313.contigs.RAST.CDS.2840 or ERR1022313.contigs.RAST.CDS.2753) and unknown gene and (ERR1022313.contigs.RAST.CDS.1291 or ERR1022313.contigs.RAST.CDS.4634) and (ERR1022313.contigs.RAST.CDS.3742 or ERR1022313.contigs.RAST.CDS.1825) and (ERR1022313.contigs.RAST.CDS.2418 or ERR1022313.contigs.RAST.CDS.2863) and (ERR1022313.contigs.RAST.CDS.2973 or ERR1022313.contigs.RAST.CDS.2406) and (ERR1022313.contigs.RAST.CDS.1901 or ERR1022313.contigs.RAST.CDS.2021) and (ERR1022313.contigs.RAST.CDS.2648 or ERR1022313.contigs.RAST.CDS.3462) and (ERR1022313.contigs.RAST.CDS.2976 or ERR1022313.contigs.RAST.CDS.2403) and (ERR1022313.contigs.RAST.CDS.286 or ERR1022313.contigs.RAST.CDS.5657) and (ERR1022313.contigs.RAST.CDS.2405 or ERR1022313.contigs.RAST.CDS.2974) and ERR1022313.contigs.RAST.CDS.5166 and (ERR1022313.contigs.RAST.CDS.650 or ERR1022313.contigs.RAST.CDS.5426) and (ERR1022313.contigs.RAST.CDS.2978 or ERR1022313.contigs.RAST.CDS.2401) and (ERR1022313.contigs.RAST.CDS.260 or ERR1022313.contigs.RAST.CDS.4440) and (ERR1022313.contigs.RAST.CDS.2997 or ERR1022313.contigs.RAST.CDS.2381) and (ERR1022313.contigs.RAST.CDS.2869 or ERR1022313.contigs.RAST.CDS.2436) and (ERR1022313.contigs.RAST.CDS.2987 or ERR1022313.contigs.RAST.CDS.2392) and (ERR1022313.contigs.RAST.CDS.4636 or ERR1022313.contigs.RAST.CDS.1293) and (ERR1022313.contigs.RAST.CDS.2975 or ERR1022313.contigs.RAST.CDS.2404) and (ERR1022313.contigs.RAST.CDS.875 or ERR1022313.contigs.RAST.CDS.1767) and (ERR1022313.contigs.RAST.CDS.1203 or ERR1022313.contigs.RAST.CDS.5363 or ERR1022313.contigs.RAST.CDS.1204) and (ERR1022313.contigs.RAST.CDS.4607 or ERR1022313.contigs.RAST.CDS.408) and (ERR1022313.contigs.RAST.CDS.307 or ERR1022313.contigs.RAST.CDS.4474) and (ERR1022313.contigs.RAST.CDS.2980 or ERR1022313.contigs.RAST.CDS.2399) and (ERR1022313.contigs.RAST.CDS.1849 or ERR1022313.contigs.RAST.CDS.5015 or ERR1022313.contigs.RAST.CDS.1022 or ERR1022313.contigs.RAST.CDS.113) and (ERR1022313.contigs.RAST.CDS.4273 or ERR1022313.contigs.RAST.CDS.4480) and (ERR1022313.contigs.RAST.CDS.2395 or ERR1022313.contigs.RAST.CDS.2984) and (ERR1022313.contigs.RAST.CDS.2982 or ERR1022313.contigs.RAST.CDS.2397) and (ERR1022313.contigs.RAST.CDS.5082 or ERR1022313.contigs.RAST.CDS.1601) and (ERR1022313.contigs.RAST.CDS.2636 or ERR1022313.contigs.RAST.CDS.3527) and (ERR1022313.contigs.RAST.CDS.3001 or ERR1022313.contigs.RAST.CDS.2377) and (ERR1022313.contigs.RAST.CDS.965 or ERR1022313.contigs.RAST.CDS.2959) and (ERR1022313.contigs.RAST.CDS.436 or ERR1022313.contigs.RAST.CDS.4426) and (ERR1022313.contigs.RAST.CDS.2977 or ERR1022313.contigs.RAST.CDS.2402)

4. RNA transcription (rtranscription)
   -> RNA transcription  (cytosol)
   Genes: (ERR1022313.contigs.RAST.CDS.1899 or ERR1022313.contigs.RAST.CDS.2016) and unknown gene and (ERR1022313.contigs.RAST.CDS.5421 or ERR1022313.contigs.RAST.CDS.646 or ERR1022313.contigs.RAST.CDS.889) and (ERR1022313.contigs.RAST.CDS.4226 or ERR1022313.contigs.RAST.CDS.4483) and (ERR1022313.contigs.RAST.CDS.2611 or ERR1022313.contigs.RAST.CDS.5093) and unknown gene and (ERR1022313.contigs.RAST.CDS.2378 or ERR1022313.contigs.RAST.CDS.3000) and (ERR1022313.contigs.RAST.CDS.2898 or ERR1022313.contigs.RAST.CDS.3975) and (ERR1022313.contigs.RAST.CDS.4492 or ERR1022313.contigs.RAST.CDS.3938) and (ERR1022313.contigs.RAST.CDS.3757 or ERR1022313.contigs.RAST.CDS.2601) and (ERR1022313.contigs.RAST.CDS.1898 or ERR1022313.contigs.RAST.CDS.2015) and unknown genes

Boundary reactions, cytosol, leaves the system: 5-deoxyribose; teichuronic acid (GlcA + GalNac, 45 repeating unit).

Boundary reactions, cytosol, both ways: 4,5-dihydroxy-2,3-pentanedione; Produced biomass; Peptidoglycan polymer (n-1 subunits).

Boundary reactions, extracellular space, both ways: meso-2,6-Diaminoheptanedioate; Acetaldehyde; N-acetyl-D-glucosamine; L-alanine; L-alanyl-L-aspartate; L-alanyl-L-glutamine; L-alanyl-L-glutamate; L-alanylglycine; L-alanyl-L-histidine; L-alanyl-L-leucine; L-alanyl-L-threonine; L-arabinose; Arabinotriose; Arbutin; Arsenobetaine; Biotin; calcium(2+); Cadmium; L-cysteinylglycine; Chloride; Carbon dioxide; Co2+; chromate; Cu2+; Dextrin; Ethanol; Fe2+; Fe3+; Folate; Formate; D-Fructose; galactitol; D-Glucosamine; D-glucose; L-glutamate; Glycyl-L-asparagine; Glycyl-L-aspartate; glycine betaine; Glycerol 3-phosphate; Gly-Cys; Glycyl-L-glutamine; Glycyl-L-glutamate; Glycylleucine; Glycyl-L-methionine; Glycylphenylalanine; Glycylproline; Glycyl-L-tyrosine; proton; Water; Hg2+; Hypoxanthine; L-isoleucine; potassium; D-lactate; lanosterol; Lactose; L-leucine; Maltose; Maltohexaose; maltotriose; D-Mannose; mannotriose (beta-1,4); L-methionine; L-methionyl-L-alanine; magnesium; Mn2+; D-Mannitol; Menaquinone 7; Sodium; Ammonium; O2; octadecanoate (n-C18:0); Lead; L-phenylalanine; Protoheme; hydrogenphosphate; (R)-Pantothenate; L-proline; Putrescine; Riboflavin; Salicin; D-glucitol; sulfate; Spermidine; Stachyose; Succinate; Sucrose; Thiamin; Thymidine; Trehalose; thiosulfate(2-); L-tyrosine; uracil; L-valine; aldehydo-D-xylose; Zinc.